AGORA2 Bacillus cereus BAG6O 1: Unassigned
Organism: Bacillus cereus BAG6O 1
5 reactions and 10 genes.

1. Propanoate:CoA ligase (AMP-forming) irreversible
   ATP + H+ + Propionate => Propinol adenylate + Diphosphate  (cytosol)
   Genes: IEK_RS04380

2. Propinol Adenylate:Coa Ligase (AMP-Forming) Ec:6.2.1.17 Ec:6.2.1.1
   Propinol adenylate + CoA <=> AMP + H+ + Propanoyl-CoA  (cytosol)
   Genes: IEK_RS04380

3. ATP:(R)-Glycerate 3-Phosphotransferase Ec:2.7.1.31
   ATP + D-glycerate => 3-Phospho-D-glycerate + ADP + H+  (cytosol)
   Genes: IEK_RS13830 or IEK_RS20175 or IEK_RS22895 or IEK_RS25085 or IEK_RS25805 or IEK_RS16150 or WP_000869568.1

4. Isocitrate:NADP+ Oxidoreductase (Decarboxylating) Ec:1.1.1.42
   Isocitrate + NADP+ <=> oxalatosuccinate(3-) + H+ + NADPH  (cytosol)
   Genes: IEK_RS28535 or IEK_RS04740

5. Oxalosuccinate:NADP+ Oxidoreductase (Decarboxylating) Ec:1.1.1.42
   oxalatosuccinate(3-) + H+ => 2-Oxoglutarate + CO2  (cytosol)
   Genes: IEK_RS28535 or IEK_RS04740

Genes: IEK_RS28535, IEK_RS04740, IEK_RS04380, IEK_RS13830, IEK_RS20175, IEK_RS22895, IEK_RS25085, IEK_RS25805, IEK_RS16150, WP_000869568.1